# Fructose and mannose metabolism - Streptomyces sp. HP-A2021
KEGG pathway sthp00051
Organism: Streptomyces sp. HP-A2021 (Prokaryotes > Bacteria > Actinomycetota > Streptomyces)
Projected from a reference pathway through KEGG orthologs, so not all of it need apply to this organism.
Only part of this genome's gene assignments is listed here.
Class: Metabolism > Carbohydrate metabolism

Reactions
* D-Mannose 1-phosphate => GDP-mannose. GTP + D-Mannose 1-phosphate <=> Diphosphate + GDP-mannose (R00885, EC 2.7.7.13). Catalysed by mannose-1-phosphate guanylyltransferase: MQE23_26845.
* D-Fructose 1,6-bisphosphate => D-Fructose 6-phosphate. D-Fructose 1,6-bisphosphate + H2O <=> D-Fructose 6-phosphate + Orthophosphate (R00762, EC 3.1.3.11). Catalysed by fructose-1,6-bisphosphatase II: glpX (MQE23_16120).
* D-Glyceraldehyde 3-phosphate <=> Glycerone phosphate (R01015, EC 5.3.1.1). Catalysed by triosephosphate isomerase (TIM): tpiA (MQE23_33535).
* D-Fructose 1-phosphate => D-Fructose 1,6-bisphosphate. ATP + D-Fructose 1-phosphate <=> ADP + D-Fructose 1,6-bisphosphate (R13203, EC 2.7.1.56). Catalysed by 1-phosphofructokinase: pfkB (MQE23_25950).
* L-Rhamnose <=> L-Rhamnulose (R02437, EC 5.3.1.14). Catalysed by L-rhamnose isomerase / sugar isomerase: rhaI (MQE23_40405).
* D-Allose 6-phosphate <=> D-Allulose 6-phosphate (R09030, EC 5.3.1.6). Catalysed by ribose 5-phosphate isomerase B: MQE23_29435.
* D-Mannitol 1-phosphate <=> Mannitol. D-Mannitol 1-phosphate + H2O <=> Mannitol + Orthophosphate (R02167, EC 3.1.3.22). Catalysed by mannitol-1-/sugar-/sorbitol-6-phosphatase: MQE23_31125, MQE23_35780.

Modules complete in this genome
* GDP-Man biosynthesis, Fru-6P => GDP-Man (M01000)
